A KEGG organism pathway
Organism: Treponema pallidum subsp. pertenue Gauthier (Prokaryotes > Bacteria > Spirochaetota > Treponema)
The steps and any description are KEGG's general ones. This genome's genes are matched to them by orthology.

## Reactions
* N-Acetyl-alpha-D-glucosaminyl-diphospho-ditrans,octacis-undecaprenol + UDP-N-acetyl-D-mannosamine => N-Acetyl-beta-D-mannosaminyl-(1->4)-N-acetyl-alpha-D-glucosaminyl-diphospho-ditrans,octacis-undecaprenol. UDP-N-acetyl-D-mannosamine + N-Acetyl-alpha-D-glucosaminyl-diphospho-ditrans,octacis-undecaprenol <=> N-Acetyl-beta-D-mannosaminyl-(1->4)-N-acetyl-alpha-D-glucosaminyl-diphospho-ditrans,octacis-undecaprenol + UDP (R06129, EC 2.4.1.187). Catalysed by N-acetylglucosaminyldiphosphoundecaprenol N-acetyl-beta-D-mannosaminyltransferase: wecG (TPEGAU_0275).

Name of this pathway: Teichoic acid biosynthesis - Treponema pallidum subsp. pertenue Gauthier
KEGG pathway tpg00552
Class: Metabolism > Glycan biosynthesis and metabolism
